# Biosynthesis of secondary metabolites - Salinivirga cyanobacteriivorans (part 1 of 2)
KEGG pathway blq01110
Organism: Salinivirga cyanobacteriivorans (Prokaryotes > Bacteria > Bacteroidota > Salinivirga)
Projected from a reference pathway through KEGG orthologs, so not all of it need apply to this organism.
Class: Pathway map

Histidine biosynthesis, PRPP => histidine (module M00026, complete in this genome):
1) 5-Phospho-alpha-D-ribose 1-diphosphate <=> 1-(5-Phospho-D-ribosyl)-ATP. 1-(5-Phospho-D-ribosyl)-ATP + Diphosphate <=> ATP + 5-Phospho-alpha-D-ribose 1-diphosphate (R01071, EC 2.4.2.17). Catalysed by ATP phosphoribosyltransferase: hisG (L21SP5_01740).
2) 1-(5-Phospho-D-ribosyl)-ATP <=> Phosphoribosyl-AMP. 1-(5-Phospho-D-ribosyl)-ATP + H2O <=> Phosphoribosyl-AMP + Diphosphate (R04035, EC 3.6.1.31). Catalysed by phosphoribosyl-AMP cyclohydrolase / phosphoribosyl-ATP pyrophosphohydrolase: hisE (L21SP5_01747).
3) Phosphoribosyl-AMP <=> 5-(5-Phospho-D-ribosylaminoformimino)-1-(5-phosphoribosyl)-imidazole-4-carboxamide. Phosphoribosyl-AMP + H2O <=> 5-(5-Phospho-D-ribosylaminoformimino)-1-(5-phosphoribosyl)-imidazole-4-carboxamide (R04037, EC 3.5.4.19). Catalysed by phosphoribosyl-AMP cyclohydrolase / phosphoribosyl-ATP pyrophosphohydrolase: hisE.
4) 5-(5-Phospho-D-ribosylaminoformimino)-1-(5-phosphoribosyl)-imidazole-4-carboxamide <=> N-(5'-Phospho-D-1'-ribulosylformimino)-5-amino-1-(5''-phospho-D-ribosyl)-4-imidazolecarboxamide (R04640, EC 5.3.1.16). Catalysed by phosphoribosylformimino-5-aminoimidazole carboxamide ribotide isomerase: hisA (L21SP5_01745).
5) N-(5'-Phospho-D-1'-ribulosylformimino)-5-amino-1-(5''-phospho-D-ribosyl)-4-imidazolecarboxamide <=> D-erythro-1-(Imidazol-4-yl)glycerol 3-phosphate. N-(5'-Phospho-D-1'-ribulosylformimino)-5-amino-1-(5''-phospho-D-ribosyl)-4-imidazolecarboxamide + L-Glutamine <=> D-erythro-1-(Imidazol-4-yl)glycerol 3-phosphate + 1-(5'-Phosphoribosyl)-5-amino-4-imidazolecarboxamide + L-Glutamate (R04558, EC 4.3.2.10). Catalysed by imidazole glycerol-phosphate synthase subunit HisF: hisF (L21SP5_01746); imidazole glycerol-phosphate synthase subunit HisH: hisH2 (L21SP5_01744).
6) D-erythro-1-(Imidazol-4-yl)glycerol 3-phosphate <=> 3-(Imidazol-4-yl)-2-oxopropyl phosphate. D-erythro-1-(Imidazol-4-yl)glycerol 3-phosphate <=> 3-(Imidazol-4-yl)-2-oxopropyl phosphate + H2O (R03457, EC 4.2.1.19). Catalysed by imidazoleglycerol-phosphate dehydratase / histidinol-phosphatase: hisB (L21SP5_01743).
7) 3-(Imidazol-4-yl)-2-oxopropyl phosphate <=> L-Histidinol phosphate. L-Histidinol phosphate + 2-Oxoglutarate <=> 3-(Imidazol-4-yl)-2-oxopropyl phosphate + L-Glutamate (R03243, EC 2.6.1.9). Catalysed by histidinol-phosphate aminotransferase: hisC (L21SP5_01742).
8) L-Histidinol phosphate <=> L-Histidinol. L-Histidinol phosphate + H2O <=> L-Histidinol + Orthophosphate (R03013, EC 3.1.3.15). Catalysed by imidazoleglycerol-phosphate dehydratase / histidinol-phosphatase: hisB.
9) L-Histidinol <=> L-Histidinal. L-Histidinol + NAD+ <=> L-Histidinal + NADH + H+ (R03012, EC 1.1.1.23). Catalysed by histidinol dehydrogenase: hisD (L21SP5_01741).
10) L-Histidinal <=> L-Histidine. L-Histidinal + H2O + NAD+ <=> L-Histidine + NADH + H+ (R01163, EC 1.1.1.23). Catalysed by histidinol dehydrogenase: hisD.

C5 isoprenoid biosynthesis, non-mevalonate pathway (module M00096, complete in this genome):
1) D-Glyceraldehyde 3-phosphate + Pyruvate <=> 1-Deoxy-D-xylulose 5-phosphate. Pyruvate + D-Glyceraldehyde 3-phosphate <=> 1-Deoxy-D-xylulose 5-phosphate + CO2 (R05636, EC 2.2.1.7). Catalysed by 1-deoxy-D-xylulose-5-phosphate synthase: dxs_3 (L21SP5_02232).
2) 1-Deoxy-D-xylulose 5-phosphate <=> 2-C-Methyl-D-erythritol 4-phosphate. 2-C-Methyl-D-erythritol 4-phosphate + NADP+ <=> 1-Deoxy-D-xylulose 5-phosphate + NADPH + H+ (R05688, EC 1.1.1.267). Catalysed by 1-deoxy-D-xylulose-5-phosphate reductoisomerase: dxr (L21SP5_02266).
3) 2-C-Methyl-D-erythritol 4-phosphate <=> 4-(Cytidine 5'-diphospho)-2-C-methyl-D-erythritol. 2-C-Methyl-D-erythritol 4-phosphate + CTP <=> 4-(Cytidine 5'-diphospho)-2-C-methyl-D-erythritol + Diphosphate (R05633, EC 2.7.7.60). Catalysed by 2-C-methyl-D-erythritol 4-phosphate cytidylyltransferase: ispD (L21SP5_02327).
4) 4-(Cytidine 5'-diphospho)-2-C-methyl-D-erythritol <=> 2-Phospho-4-(cytidine 5'-diphospho)-2-C-methyl-D-erythritol. 4-(Cytidine 5'-diphospho)-2-C-methyl-D-erythritol + ATP <=> 2-Phospho-4-(cytidine 5'-diphospho)-2-C-methyl-D-erythritol + ADP (R05634, EC 2.7.1.148). Catalysed by 4-diphosphocytidyl-2-C-methyl-D-erythritol kinase: ispE (L21SP5_03348).
5) 2-Phospho-4-(cytidine 5'-diphospho)-2-C-methyl-D-erythritol <=> 2-C-Methyl-D-erythritol 2,4-cyclodiphosphate. 2-Phospho-4-(cytidine 5'-diphospho)-2-C-methyl-D-erythritol <=> 2-C-Methyl-D-erythritol 2,4-cyclodiphosphate + CMP (R05637, EC 4.6.1.12). Catalysed by 2-C-methyl-D-erythritol 2,4-cyclodiphosphate synthase: ispF (L21SP5_03551).
6) 2-C-Methyl-D-erythritol 2,4-cyclodiphosphate <=> 1-Hydroxy-2-methyl-2-butenyl 4-diphosphate. 2-C-Methyl-D-erythritol 2,4-cyclodiphosphate + 2 Reduced ferredoxin <=> 1-Hydroxy-2-methyl-2-butenyl 4-diphosphate + H2O + 2 Oxidized ferredoxin (R08689, EC 1.17.7.1). Catalysed by (E)-4-hydroxy-3-methylbut-2-enyl-diphosphate synthase: ispG (L21SP5_01689). Alternatively: 1-Hydroxy-2-methyl-2-butenyl 4-diphosphate + H2O + Oxidized flavodoxin <=> 2-C-Methyl-D-erythritol 2,4-cyclodiphosphate + Reduced flavodoxin (R10859, EC 1.17.7.3). Catalysed by (E)-4-hydroxy-3-methylbut-2-enyl-diphosphate synthase: ispG.
7) 1-Hydroxy-2-methyl-2-butenyl 4-diphosphate <=> Isopentenyl diphosphate. 1-Hydroxy-2-methyl-2-butenyl 4-diphosphate + 2 Reduced ferredoxin + 2 H+ <=> Isopentenyl diphosphate + 2 Oxidized ferredoxin + H2O (R05884, EC 1.17.7.4). Catalysed by 4-hydroxy-3-methylbut-2-en-1-yl diphosphate reductase: ispH (L21SP5_01691).
8) Isopentenyl diphosphate <=> Dimethylallyl diphosphate (R01123, EC 5.3.3.2). Catalysed by isopentenyl-diphosphate Delta-isomerase: idi (L21SP5_03428).

Lysine biosynthesis, DAP aminotransferase pathway, aspartate => lysine (module M00527, complete in this genome):
1) L-Aspartate <=> 4-Phospho-L-aspartate. ATP + L-Aspartate <=> ADP + 4-Phospho-L-aspartate (R00480, EC 2.7.2.4). Catalysed by aspartate kinase: lysC_1 (L21SP5_01234), thrA (L21SP5_01555), lysC_2 (L21SP5_02077).
2) 4-Phospho-L-aspartate <=> L-Aspartate 4-semialdehyde. L-Aspartate 4-semialdehyde + Orthophosphate + NADP+ <=> 4-Phospho-L-aspartate + NADPH + H+ (R02291, EC 1.2.1.11). Catalysed by aspartate-semialdehyde dehydrogenase: asd (L21SP5_01088).
3) L-Aspartate 4-semialdehyde <=> (2S,4S)-4-Hydroxy-2,3,4,5-tetrahydrodipicolinate. L-Aspartate 4-semialdehyde + Pyruvate <=> (2S,4S)-4-Hydroxy-2,3,4,5-tetrahydrodipicolinate + H2O (R10147, EC 4.3.3.7). Catalysed by 4-hydroxy-tetrahydrodipicolinate synthase: dapA (L21SP5_03941).
4) (2S,4S)-4-Hydroxy-2,3,4,5-tetrahydrodipicolinate <=> 2,3,4,5-Tetrahydrodipicolinate. 2,3,4,5-Tetrahydrodipicolinate + NAD+ + H2O <=> (2S,4S)-4-Hydroxy-2,3,4,5-tetrahydrodipicolinate + NADH + H+ (R04198, EC 1.17.1.8). Catalysed by 4-hydroxy-tetrahydrodipicolinate reductase: dapB (L21SP5_03488). Alternatively: 2,3,4,5-Tetrahydrodipicolinate + NADP+ + H2O <=> (2S,4S)-4-Hydroxy-2,3,4,5-tetrahydrodipicolinate + NADPH + H+ (R04199, EC 1.17.1.8). Catalysed by 4-hydroxy-tetrahydrodipicolinate reductase: dapB.
5) 2,3,4,5-Tetrahydrodipicolinate <=> LL-2,6-Diaminoheptanedioate. LL-2,6-Diaminoheptanedioate + 2-Oxoglutarate <=> 2,3,4,5-Tetrahydrodipicolinate + L-Glutamate + H2O (R07613, EC 2.6.1.83). Catalysed by LL-diaminopimelate aminotransferase: dapL (L21SP5_02746).
6) LL-2,6-Diaminoheptanedioate <=> meso-2,6-Diaminoheptanedioate (R02735, EC 5.1.1.7). Catalysed by diaminopimelate epimerase: dapF (L21SP5_03798).
7) meso-2,6-Diaminoheptanedioate <=> L-Lysine. meso-2,6-Diaminoheptanedioate <=> L-Lysine + CO2 (R00451, EC 4.1.1.20). Catalysed by diaminopimelate decarboxylase: lysA (L21SP5_01233).

Tryptophan biosynthesis, chorismate => tryptophan (module M00023, complete in this genome):
1) Chorismate <=> Anthranilate. Chorismate + Ammonia <=> Anthranilate + Pyruvate + H2O (R00985, EC 4.1.3.27). Catalysed by anthranilate synthase component I: trpE (L21SP5_02732); anthranilate synthase component II: pabA (L21SP5_02733). Alternatively: Chorismate + L-Glutamine <=> Anthranilate + Pyruvate + L-Glutamate (R00986, EC 4.1.3.27). Catalysed by anthranilate synthase component I: trpE; anthranilate synthase component II: pabA.
2) Anthranilate <=> N-(5-Phospho-D-ribosyl)anthranilate. N-(5-Phospho-D-ribosyl)anthranilate + Diphosphate <=> Anthranilate + 5-Phospho-alpha-D-ribose 1-diphosphate (R01073, EC 2.4.2.18). Catalysed by anthranilate phosphoribosyltransferase: trpD2 (L21SP5_02734).
3) N-(5-Phospho-D-ribosyl)anthranilate <=> 1-(2-Carboxyphenylamino)-1-deoxy-D-ribulose 5-phosphate (R03509, EC 5.3.1.24). Catalysed by phosphoribosylanthranilate isomerase: trpF (L21SP5_02736).
4) 1-(2-Carboxyphenylamino)-1-deoxy-D-ribulose 5-phosphate <=> Indoleglycerol phosphate. 1-(2-Carboxyphenylamino)-1-deoxy-D-ribulose 5-phosphate <=> Indoleglycerol phosphate + CO2 + H2O (R03508, EC 4.1.1.48). Catalysed by indole-3-glycerol phosphate synthase: trpC (L21SP5_02735).
5) Indoleglycerol phosphate <=> L-Tryptophan. L-Serine + Indoleglycerol phosphate <=> L-Tryptophan + D-Glyceraldehyde 3-phosphate + H2O (R02722, EC 4.2.1.20). Catalysed by tryptophan synthase alpha chain: trpA (L21SP5_02738); tryptophan synthase beta chain: trpB (L21SP5_02737).

Lycopene biosynthesis, geranylgeranyl-PP => lycopene (module M00097, complete in this genome):
1) Geranylgeranyl diphosphate <=> Prephytoene diphosphate. 2 Geranylgeranyl diphosphate <=> Diphosphate + Prephytoene diphosphate (R02065, EC 2.5.1.32). Catalysed by 15-cis-phytoene synthase: crtM (L21SP5_01098).
2) Prephytoene diphosphate <=> 15-cis-Phytoene. Prephytoene diphosphate <=> Diphosphate + 15-cis-Phytoene (R04218, EC 2.5.1.32). Catalysed by 15-cis-phytoene synthase: crtM.
3) 15-cis-Phytoene <=> 15,9'-dicis-Phytofluene. Reaction R09653. No gene is listed for this step.
4) 15,9'-dicis-Phytofluene <=> 9,15,9'-tricis-zeta-Carotene. Reaction R09654. No gene is listed for this step.
5) 9,15,9'-tricis-zeta-Carotene <=> 9,9'-dicis-zeta-Carotene. Reaction R09655. No gene is listed for this step.
6) 9,9'-dicis-zeta-Carotene <=> 7,9,9'-tricis-Neurosporene. Reaction R09656. No gene is listed for this step.
7) 7,9,9'-tricis-Neurosporene <=> 7,9,7',9'-tetracis-Lycopene. Reaction R09658. No gene is listed for this step.
8) 7,9,7',9'-tetracis-Lycopene <=> Lycopene. Reaction R07512. No gene is listed for this step.
9) From the product of step 2: 15-cis-Phytoene <=> all-trans-Phytofluene. 15-cis-Phytoene + Acceptor <=> all-trans-Phytofluene + Reduced acceptor (R09692, EC 1.3.99.28, 1.3.99.29, 1.3.99.31). Catalysed by phytoene desaturase: carA2 (L21SP5_01097).
10) all-trans-Phytofluene <=> all-trans-zeta-Carotene. all-trans-Phytofluene + Acceptor <=> all-trans-zeta-Carotene + Reduced acceptor (R04787, EC 1.3.99.28, 1.3.99.29, 1.3.99.31). Catalysed by phytoene desaturase: carA2.
11) all-trans-zeta-Carotene <=> all-trans-Neurosporene. all-trans-zeta-Carotene + Reduced acceptor + Oxygen <=> all-trans-Neurosporene + 2 H2O + Acceptor (R04798, EC 1.3.99.26, 1.3.99.28, 1.3.99.31). Catalysed by phytoene desaturase: carA2.
12) all-trans-Neurosporene <=> Lycopene. all-trans-Neurosporene + Reduced acceptor + Oxygen <=> Lycopene + Acceptor + 2 H2O (R04800, EC 1.3.99.26, 1.3.99.31). Catalysed by phytoene desaturase: carA2.

dTDP-L-Rha biosynthesis, Glc-1P => dTDP-L-Rha (module M00793, complete in this genome):
1) D-Glucose 1-phosphate <=> dTDP-glucose. dTTP + D-Glucose 1-phosphate <=> Diphosphate + dTDP-glucose (R02328, EC 2.7.7.24). Catalysed by glucose-1-phosphate thymidylyltransferase: rmlA1 (L21SP5_01426).
2) dTDP-glucose <=> dTDP-4-oxo-6-deoxy-D-glucose. dTDP-glucose <=> dTDP-4-oxo-6-deoxy-D-glucose + H2O (R06513, EC 4.2.1.46). Catalysed by dTDP-glucose 4,6-dehydratase: rfbB (L21SP5_01820).
3) dTDP-4-oxo-6-deoxy-D-glucose <=> dTDP-4-dehydro-beta-L-rhamnose (R06514, EC 5.1.3.13). Catalysed by dTDP-4-dehydrorhamnose 3,5-epimerase: rfbC (L21SP5_01425), rmlC (L21SP5_02124).
4) dTDP-4-dehydro-beta-L-rhamnose <=> dTDP-L-rhamnose. dTDP-L-rhamnose + NADP+ <=> dTDP-4-dehydro-beta-L-rhamnose + NADPH + H+ (R02777, EC 1.1.1.133). Catalysed by dTDP-4-dehydrorhamnose reductase: rfbD (L21SP5_01424), rmlD (L21SP5_02475).

C10-C20 isoprenoid biosynthesis, bacteria (module M00364, complete in this genome):
1) Dimethylallyl diphosphate + Isopentenyl diphosphate <=> Geranyl diphosphate. Dimethylallyl diphosphate + Isopentenyl diphosphate <=> Diphosphate + Geranyl diphosphate (R01658, EC 2.5.1.1). Catalysed by geranylgeranyl diphosphate synthase, type II: L21SP5_02008.
2) Geranyl diphosphate + Isopentenyl diphosphate <=> trans,trans-Farnesyl diphosphate. Geranyl diphosphate + Isopentenyl diphosphate <=> Diphosphate + trans,trans-Farnesyl diphosphate (R02003, EC 2.5.1.10). Catalysed by geranylgeranyl diphosphate synthase, type II: L21SP5_02008.
3) trans,trans-Farnesyl diphosphate + Isopentenyl diphosphate <=> Geranylgeranyl diphosphate. trans,trans-Farnesyl diphosphate + Isopentenyl diphosphate <=> Diphosphate + Geranylgeranyl diphosphate (R02061, EC 2.5.1.29). Catalysed by geranylgeranyl diphosphate synthase, type II: L21SP5_02008.

Cysteine biosynthesis, serine => cysteine (module M00021, complete in this genome):
1) L-Serine <=> O-Acetyl-L-serine. L-Serine + Acetyl-CoA <=> O-Acetyl-L-serine + CoA (R00586, EC 2.3.1.30). Catalysed by serine O-acetyltransferase: cysE (L21SP5_01865).
2) O-Acetyl-L-serine + Hydrogen sulfide <=> L-Cysteine. O-Acetyl-L-serine + Hydrogen sulfide <=> L-Cysteine + Acetate (R00897, EC 2.5.1.47). Catalysed by cysteine synthase: cysK_1 (L21SP5_01867), cysK_2 (L21SP5_02722).

Riboflavin biosynthesis, plants and bacteria, GTP => riboflavin/FMN/FAD (module M00125, partly present):
1) GTP <=> 2,5-Diamino-6-(5-phospho-D-ribosylamino)pyrimidin-4(3H)-one. GTP + 4 H2O <=> Formate + 2,5-Diamino-6-(5-phospho-D-ribosylamino)pyrimidin-4(3H)-one + 2 Orthophosphate (R00425, EC 3.5.4.25). Catalysed by 3,4-dihydroxy 2-butanone 4-phosphate synthase / GTP cyclohydrolase II: ribBA (L21SP5_03288).
2) 2,5-Diamino-6-(5-phospho-D-ribosylamino)pyrimidin-4(3H)-one <=> 5-Amino-6-(5'-phosphoribosylamino)uracil. 2,5-Diamino-6-(5-phospho-D-ribosylamino)pyrimidin-4(3H)-one + H2O <=> 5-Amino-6-(5'-phosphoribosylamino)uracil + Ammonia (R03459, EC 3.5.4.26). Catalysed by diaminohydroxyphosphoribosylaminopyrimidine deaminase / 5-amino-6-(5-phosphoribosylamino)uracil reductase: ribD (L21SP5_02504).
3) 5-Amino-6-(5'-phosphoribosylamino)uracil <=> 5-Amino-6-(5'-phospho-D-ribitylamino)uracil. 5-Amino-6-(5'-phospho-D-ribitylamino)uracil + NADP+ <=> 5-Amino-6-(5'-phosphoribosylamino)uracil + NADPH + H+ (R03458, EC 1.1.1.193). Catalysed by diaminohydroxyphosphoribosylaminopyrimidine deaminase / 5-amino-6-(5-phosphoribosylamino)uracil reductase: ribD.
4) 5-Amino-6-(5'-phospho-D-ribitylamino)uracil <=> 5-Amino-6-(1-D-ribitylamino)uracil. Reaction R07280. No gene is listed for this step.
5) New starting compound: D-Ribulose 5-phosphate <=> L-3,4-Dihydroxybutan-2-one 4-phosphate. D-Ribulose 5-phosphate <=> L-3,4-Dihydroxybutan-2-one 4-phosphate + Formate (R07281, EC 4.1.99.12). Catalysed by 3,4-dihydroxy 2-butanone 4-phosphate synthase / GTP cyclohydrolase II: ribBA.
6) 5-Amino-6-(1-D-ribitylamino)uracil + L-3,4-Dihydroxybutan-2-one 4-phosphate <=> 6,7-Dimethyl-8-(D-ribityl)lumazine. 5-Amino-6-(1-D-ribitylamino)uracil + L-3,4-Dihydroxybutan-2-one 4-phosphate <=> 6,7-Dimethyl-8-(D-ribityl)lumazine + 2 H2O + Orthophosphate (R04457, EC 2.5.1.78). Catalysed by 6,7-dimethyl-8-ribityllumazine synthase: ribH (L21SP5_00446).
7) 6,7-Dimethyl-8-(D-ribityl)lumazine <=> Riboflavin. 2 6,7-Dimethyl-8-(D-ribityl)lumazine <=> Riboflavin + 5-Amino-6-(1-D-ribitylamino)uracil (R00066, EC 2.5.1.9). Catalysed by riboflavin synthase: ribE (L21SP5_02237).
8) Riboflavin <=> FMN. ATP + Riboflavin <=> ADP + FMN (R00549, EC 2.7.1.26). Catalysed by riboflavin kinase / FMN adenylyltransferase: ribF (L21SP5_01299).
9) FMN <=> FAD. ATP + FMN <=> Diphosphate + FAD (R00161, EC 2.7.7.2). Catalysed by riboflavin kinase / FMN adenylyltransferase: ribF.

Heme biosynthesis, plants and bacteria, glutamate => heme (module M00121, partly present):
1) L-Glutamate <=> L-Glutamyl-tRNA(Glu). tRNA(Glu) + L-Glutamate + ATP <=> L-Glutamyl-tRNA(Glu) + Diphosphate + AMP (R05578, EC 6.1.1.17). Catalysed by glutamyl-tRNA synthetase: gltX1 (L21SP5_02443).
2) L-Glutamyl-tRNA(Glu) <=> (S)-4-Amino-5-oxopentanoate. Reaction R04109. No gene is listed for this step.
3) (S)-4-Amino-5-oxopentanoate <=> 5-Aminolevulinate. Reaction R02272. No gene is listed for this step.
4) 5-Aminolevulinate <=> Porphobilinogen. Reaction R00036. No gene is listed for this step.
5) Porphobilinogen <=> Hydroxymethylbilane. Reaction R00084. No gene is listed for this step.
6) Hydroxymethylbilane <=> Uroporphyrinogen III. Hydroxymethylbilane <=> Uroporphyrinogen III + H2O (R03165, EC 4.2.1.75). Catalysed by uroporphyrinogen-III synthase: L21SP5_02340.
7) Uroporphyrinogen III <=> Coproporphyrinogen III. Reaction R03197. No gene is listed for this step.
8) Coproporphyrinogen III <=> Protoporphyrinogen IX. Coproporphyrinogen III + 2 S-Adenosyl-L-methionine <=> Protoporphyrinogen IX + 2 CO2 + 2 L-Methionine + 2 5'-Deoxyadenosine (R06895, EC 1.3.98.3). Catalysed by oxygen-independent coproporphyrinogen III oxidase: hemN_2 (L21SP5_03563).
9) Protoporphyrinogen IX <=> Protoporphyrin. Protoporphyrinogen IX + 3 Oxygen <=> Protoporphyrin + 3 Hydrogen peroxide (R03222, EC 1.3.3.4). Catalysed by protoporphyrinogen/coproporphyrinogen III oxidase: hemY (L21SP5_03562). Alternatively: Protoporphyrinogen IX + 3 Quinone <=> Protoporphyrin + 3 Hydroquinone (R09489, EC 1.3.5.3). Catalysed by menaquinone-dependent protoporphyrinogen oxidase: L21SP5_02020.
10) Protoporphyrin <=> Heme. Protoporphyrin + Fe2+ <=> Heme + 2 H+ (R00310, EC 4.98.1.1). Catalysed by protoporphyrin/coproporphyrin ferrochelatase: hemH (L21SP5_03561).

Shikimate pathway, phosphoenolpyruvate + erythrose-4P => chorismate (module M00022, partly present):
1) Phosphoenolpyruvate + D-Erythrose 4-phosphate <=> 2-Dehydro-3-deoxy-D-arabino-heptonate 7-phosphate. Reaction R01826. No gene is listed for this step.
2) 2-Dehydro-3-deoxy-D-arabino-heptonate 7-phosphate <=> 3-Dehydroquinate. 2-Dehydro-3-deoxy-D-arabino-heptonate 7-phosphate <=> 3-Dehydroquinate + Orthophosphate (R03083, EC 4.2.3.4). Catalysed by 3-dehydroquinate synthase: aroB (L21SP5_01544).
3) 3-Dehydroquinate <=> 3-Dehydroshikimate. 3-Dehydroquinate <=> 3-Dehydroshikimate + H2O (R03084, EC 4.2.1.10). Catalysed by 3-dehydroquinate dehydratase II: yqhS (L21SP5_00991).
4) 3-Dehydroshikimate <=> Shikimate. Reaction R02413. No gene is listed for this step.
5) Shikimate <=> Shikimate 3-phosphate. ATP + Shikimate <=> ADP + Shikimate 3-phosphate (R02412, EC 2.7.1.71). Catalysed by shikimate kinase: aroK (L21SP5_02594).
6) Shikimate 3-phosphate <=> 5-O-(1-Carboxyvinyl)-3-phosphoshikimate. Phosphoenolpyruvate + Shikimate 3-phosphate <=> Orthophosphate + 5-O-(1-Carboxyvinyl)-3-phosphoshikimate (R03460, EC 2.5.1.19). Catalysed by 3-phosphoshikimate 1-carboxyvinyltransferase: aroA (L21SP5_01545).
7) 5-O-(1-Carboxyvinyl)-3-phosphoshikimate <=> Chorismate. 5-O-(1-Carboxyvinyl)-3-phosphoshikimate <=> Chorismate + Orthophosphate (R01714, EC 4.2.3.5). Catalysed by chorismate synthase: aroC (L21SP5_02743).

Threonine biosynthesis, aspartate => homoserine => threonine (module M00018, partly present):
1) L-Aspartate <=> 4-Phospho-L-aspartate. Reaction R00480 (lysC_1, thrA, lysC_2), as in step 1 of module M00527.
2) 4-Phospho-L-aspartate <=> L-Aspartate 4-semialdehyde. Reaction R02291 (asd), as in step 2 of module M00527.
3) L-Aspartate 4-semialdehyde <=> L-Homoserine. L-Homoserine + NAD+ <=> L-Aspartate 4-semialdehyde + NADH + H+ (R01773, EC 1.1.1.3). Catalysed by homoserine dehydrogenase: hom (L21SP5_01558). Alternatively: L-Homoserine + NADP+ <=> L-Aspartate 4-semialdehyde + NADPH + H+ (R01775, EC 1.1.1.3). Catalysed by homoserine dehydrogenase: hom.
4) L-Homoserine <=> O-Phospho-L-homoserine. Reaction R01771. No gene is listed for this step.
5) O-Phospho-L-homoserine <=> L-Threonine. O-Phospho-L-homoserine + H2O <=> L-Threonine + Orthophosphate (R01466, EC 4.2.3.1). Catalysed by threonine synthase: thrC_1 (L21SP5_02721), thrC_2 (L21SP5_02905).

Glyoxylate cycle (module M00012, partly present):
1) Acetyl-CoA + Oxaloacetate <=> Citrate. Citrate + CoA <=> Acetyl-CoA + H2O + Oxaloacetate (R00351, EC 2.3.3.1). Catalysed by citrate synthase: gltA2 (L21SP5_02619).
2) Citrate <=> cis-Aconitate. Citrate <=> cis-Aconitate + H2O (R01325, EC 4.2.1.3). Catalysed by aconitate hydratase: acn (L21SP5_02620), dmdA (L21SP5_03774).
3) cis-Aconitate <=> Isocitrate. Isocitrate <=> cis-Aconitate + H2O (R01900, EC 4.2.1.3). Catalysed by aconitate hydratase: acn, dmdA.
4) Isocitrate <=> Glyoxylate. Reaction R00479. No gene is listed for this step.
5) Acetyl-CoA + Glyoxylate => (S)-Malate. Reaction R00472 or R00473 then R10612. No gene is listed for this step.
6) (S)-Malate <=> Oxaloacetate. (S)-Malate + NAD+ <=> Oxaloacetate + NADH + H+ (R00342, EC 1.1.1.37). Catalysed by malate dehydrogenase: mdh_1 (L21SP5_02966), mdh_2 (L21SP5_02967).

Pantothenate biosynthesis, valine/L-aspartate => pantothenate (module M00119, partly present):
1) L-Valine <=> 3-Methyl-2-oxobutanoic acid. L-Valine + 2-Oxoglutarate <=> 3-Methyl-2-oxobutanoic acid + L-Glutamate (R01214, EC 2.6.1.42). Catalysed by branched-chain amino acid aminotransferase: pabC (L21SP5_01026), ilvE (L21SP5_01907), dat (L21SP5_03944).
2) 3-Methyl-2-oxobutanoic acid <=> 2-Dehydropantoate. 5,10-Methylenetetrahydrofolate + 3-Methyl-2-oxobutanoic acid + H2O <=> Tetrahydrofolate + 2-Dehydropantoate (R01226, EC 2.1.2.11). Catalysed by 3-methyl-2-oxobutanoate hydroxymethyltransferase: panB (L21SP5_00718).
3) 2-Dehydropantoate <=> (R)-Pantoate. Reaction R02472. No gene is listed for this step.
4) New starting compound: L-Aspartate <=> beta-Alanine. L-Aspartate <=> beta-Alanine + CO2 (R00489, EC 4.1.1.11). Catalysed by aspartate 1-decarboxylase: panD (L21SP5_02369).
5) (R)-Pantoate + beta-Alanine <=> Pantothenate. ATP + (R)-Pantoate + beta-Alanine <=> AMP + Diphosphate + Pantothenate (R02473, EC 6.3.2.1). Catalysed by pantoate--beta-alanine ligase: panC (L21SP5_02370).

C5 isoprenoid biosynthesis, mevalonate pathway (module M00095, partly present):
1) Acetyl-CoA <=> Acetoacetyl-CoA. 2 Acetyl-CoA <=> CoA + Acetoacetyl-CoA (R00238, EC 2.3.1.9). Catalysed by acetyl-CoA C-acetyltransferase: pcaF (L21SP5_02611), thlA (L21SP5_03417).
2) Acetoacetyl-CoA + Acetyl-CoA <=> (S)-3-Hydroxy-3-methylglutaryl-CoA. Reaction R01978. No gene is listed for this step.
3) (S)-3-Hydroxy-3-methylglutaryl-CoA <=> (R)-Mevalonate. Reaction R02082. No gene is listed for this step.
4) (R)-Mevalonate <=> (R)-5-Phosphomevalonate. ATP + (R)-Mevalonate <=> ADP + (R)-5-Phosphomevalonate (R02245, EC 2.7.1.36). Catalysed by mevalonate kinase: L21SP5_00847.
5) (R)-5-Phosphomevalonate <=> (R)-5-Diphosphomevalonate. Reaction R03245. No gene is listed for this step.
6) (R)-5-Diphosphomevalonate <=> Isopentenyl diphosphate. ATP + (R)-5-Diphosphomevalonate <=> ADP + Orthophosphate + Isopentenyl diphosphate + CO2 (R01121, EC 4.1.1.33). Catalysed by diphosphomevalonate decarboxylase: L21SP5_00848.
7) Isopentenyl diphosphate <=> Dimethylallyl diphosphate. Reaction R01123 (idi), as in step 8 of module M00096.

Further reactions:
(S)-3-Hydroxy-3-methylglutaryl-CoA <=> (R)-Mevalonate. (R)-Mevalonate + CoA + 2 NAD+ <=> (S)-3-Hydroxy-3-methylglutaryl-CoA + 2 NADH + 2 H+ (R02081, EC 1.1.1.88). Catalysed by hydroxymethylglutaryl-CoA reductase: mvaA (L21SP5_00850).
trans-Anhydromevalonate 5-phosphate <=> Isopentenyl phosphate. trans-Anhydromevalonate 5-phosphate <=> Isopentenyl phosphate + CO2 (R12895, EC 4.1.1.126). Catalysed by flavin prenyltransferase: L21SP5_02293.
(S)-3-Methyl-2-oxopentanoic acid <=> L-Isoleucine. L-Isoleucine + 2-Oxoglutarate <=> (S)-3-Methyl-2-oxopentanoic acid + L-Glutamate (R02199, EC 2.6.1.42). Catalysed by branched-chain amino acid aminotransferase: pabC, ilvE, dat.
Glycine <=> L-Serine. 5,10-Methylenetetrahydrofolate + Glycine + H2O <=> Tetrahydrofolate + L-Serine (R00945, EC 2.1.2.1). Catalysed by glycine hydroxymethyltransferase: glyA (L21SP5_03491).
Glycine <=> Ammonia. Glycine + Tetrahydrofolate + NAD+ <=> 5,10-Methylenetetrahydrofolate + Ammonia + CO2 + NADH + H+ (R01221, EC 1.4.1.27). Catalysed by glycine cleavage system P protein (glycine dehydrogenase): gcvP (L21SP5_03498); dihydrolipoyl dehydrogenase: lpdC (L21SP5_00805); glycine cleavage system T protein (aminomethyltransferase): gcvT (L21SP5_03536); glycine cleavage system H protein: gcvH (L21SP5_02253).
1,4-Dihydroxy-2-naphthoate + all-trans-Polyprenyl diphosphate <=> Demethylmenaquinol. all-trans-Polyprenyl diphosphate + 1,4-Dihydroxy-2-naphthoate <=> Demethylmenaquinol + Diphosphate + CO2 (R10757, EC 2.5.1.74). Catalysed by 1,4-dihydroxy-2-naphthoate polyprenyltransferase: menA_1 (L21SP5_01360), menA_2 (L21SP5_01784).
Demethylmenaquinol <=> Menaquinol. Demethylmenaquinol + S-Adenosyl-L-methionine <=> Menaquinol + S-Adenosyl-L-homocysteine (R09736, EC 2.1.1.163). Catalysed by demethylmenaquinone methyltransferase / 2-methoxy-6-polyprenyl-1,4-benzoquinol methylase: ubiE (L21SP5_03030).
4-Hydroxybenzoate + all-trans-Polyprenyl diphosphate <=> 4-Hydroxy-3-polyprenylbenzoate. all-trans-Polyprenyl diphosphate + 4-Hydroxybenzoate <=> 4-Hydroxy-3-polyprenylbenzoate + Diphosphate (R05000, EC 2.5.1.39). Catalysed by 4-hydroxybenzoate polyprenyltransferase: ubiA (L21SP5_01022).
4-Hydroxy-3-polyprenylbenzoate <=> 2-Polyprenylphenol. 2-Polyprenylphenol + CO2 <=> 4-Hydroxy-3-polyprenylbenzoate (R04985, EC 4.1.1.98). Catalysed by 4-hydroxy-3-polyprenylbenzoate decarboxylase: ubiD (L21SP5_03071); flavin prenyltransferase: L21SP5_02293.
2-Methoxy-6-all-trans-polyprenyl-1,4-benzoquinol <=> 5-Methoxy-2-methyl-3-(all-trans-polyprenyl)benzene-1,4-diol. S-Adenosyl-L-methionine + 2-Methoxy-6-all-trans-polyprenyl-1,4-benzoquinol <=> S-Adenosyl-L-homocysteine + 5-Methoxy-2-methyl-3-(all-trans-polyprenyl)benzene-1,4-diol (R09737, EC 2.1.1.201). Catalysed by demethylmenaquinone methyltransferase / 2-methoxy-6-polyprenyl-1,4-benzoquinol methylase: ubiE.
D-Fructose 6-phosphate <=> D-Mannose 6-phosphate. D-Mannose 6-phosphate <=> D-Fructose 6-phosphate (R00772, EC 5.3.1.8). Catalysed by mannose-6-phosphate isomerase: yvyI (L21SP5_02937).
D-Mannose 6-phosphate <=> D-Mannose 1-phosphate (R01818, EC 5.4.2.8). Catalysed by phosphomannomutase: algC_1 (L21SP5_02357), algC_2 (L21SP5_03463).
D-Mannose 1-phosphate <=> GDP-mannose. GTP + D-Mannose 1-phosphate <=> Diphosphate + GDP-mannose (R00885, EC 2.7.7.13). Catalysed by mannose-1-phosphate guanylyltransferase: algA_1 (L21SP5_01597), algA_2 (L21SP5_02453).
Anthraniloyl-CoA <=> 2-Methylquinolin-4-ol. Anthraniloyl-CoA + 2 Malonyl-CoA <=> 2-Methylquinolin-4-ol + 3 CO2 + 3 CoA (R12049, EC 2.3.1.-). Catalysed by acyl carrier protein: acpP (L21SP5_02404).
Indoleglycerol phosphate <=> Indole. Indoleglycerol phosphate <=> Indole + D-Glyceraldehyde 3-phosphate (R02340, EC 4.2.1.20). Catalysed by tryptophan synthase alpha chain: trpA; tryptophan synthase beta chain: trpB.
L-Methionine <=> S-Adenosyl-L-methionine. Orthophosphate + Diphosphate + S-Adenosyl-L-methionine <=> ATP + L-Methionine + H2O (R00177, EC 2.5.1.6). Catalysed by S-adenosylmethionine synthetase: metK (L21SP5_03807).
ADP-glucose <=> Amylose. ADP-glucose + Amylose <=> ADP + Amylose (R02421, EC 2.4.1.21). Catalysed by starch synthase: glgA (L21SP5_02372).
Ammonia <=> L-Glutamine. ATP + L-Glutamate + Ammonia <=> ADP + Orthophosphate + L-Glutamine (R00253, EC 6.3.1.2). Catalysed by glutamine synthetase: glnA_1 (L21SP5_01776), glnA_2 (L21SP5_02548).
Carbamoyl phosphate <=> L-Citrulline. Carbamoyl phosphate + L-Ornithine <=> Orthophosphate + L-Citrulline (R01398, EC 2.1.3.3). Catalysed by ornithine carbamoyltransferase: argF_1 (L21SP5_00276).
Chorismate <=> Prephenate (R01715, EC 5.4.99.5). Catalysed by chorismate mutase: aroF_1 (L21SP5_01789), aroF_2 (L21SP5_02744).
Phenylpyruvate <=> L-Phenylalanine. L-Phenylalanine + 2-Oxoglutarate <=> Phenylpyruvate + L-Glutamate (R00694, EC 2.6.1.1, 2.6.1.9). Catalysed by aspartate aminotransferase: L21SP5_01438, aspC (L21SP5_01463); histidinol-phosphate aminotransferase: hisC.
alpha-Isopropylmalate <=> 2-Isopropylmaleate. alpha-Isopropylmalate <=> 2-Isopropylmaleate + H2O (R03968, EC 4.2.1.33). Catalysed by 3-isopropylmalate/(R)-2-methylmalate dehydratase large subunit: hacA_1 (L21SP5_02622).
(2R,3S)-3-Isopropylmalate <=> 2-Isopropylmaleate. (2R,3S)-3-Isopropylmalate <=> 2-Isopropylmaleate + H2O (R04001, EC 4.2.1.33). Catalysed by 3-isopropylmalate/(R)-2-methylmalate dehydratase large subunit: hacA_1.
L-Ornithine <=> D-Ornithine (R00672, EC 5.1.1.12). Catalysed by ornithine racemase: L21SP5_00382, L21SP5_03275.
L-Histidine => Hercynine. L-Histidine + 3 S-Adenosyl-L-methionine + H+ <=> Hercynine + 3 S-Adenosyl-L-homocysteine (R01169, EC 2.1.1.44). Catalysed by L-histidine Nalpha-methyltransferase: egtD (L21SP5_03706).
trans,trans-Farnesyl diphosphate <=> di-trans,poly-cis-Undecaprenyl diphosphate. trans,trans-Farnesyl diphosphate + 8 Isopentenyl diphosphate <=> di-trans,poly-cis-Undecaprenyl diphosphate + 8 Diphosphate (R06447, EC 2.5.1.31). Catalysed by undecaprenyl diphosphate synthase: uppS (L21SP5_02950).
trans,trans-Farnesyl diphosphate <=> all-trans-Octaprenyl diphosphate. trans,trans-Farnesyl diphosphate + 5 Isopentenyl diphosphate <=> all-trans-Octaprenyl diphosphate + 5 Diphosphate (R09248, EC 2.5.1.90). Catalysed by octaprenyl-diphosphate synthase: sdsA (L21SP5_02055).
S-Farnesyl protein <=> Protein C-terminal S-farnesyl-L-cysteine. S-Farnesyl protein + H2O <=> Protein C-terminal S-farnesyl-L-cysteine + Peptide (R09845, EC 3.4.24.84). Catalysed by STE24 endopeptidase: htpX (L21SP5_00006).
Acyl-carrier protein + Malonyl-CoA <=> Malonyl-[acyl-carrier protein]. Malonyl-CoA + Acyl-carrier protein <=> CoA + Malonyl-[acyl-carrier protein] (R01626, EC 2.3.1.39). Catalysed by [acyl-carrier-protein] S-malonyltransferase: fabD (L21SP5_03132).
Acetyl-CoA <=> Malonyl-CoA. ATP + Acetyl-CoA + HCO3- <=> ADP + Orthophosphate + Malonyl-CoA (R00742, EC 6.4.1.2). Catalysed by acetyl-CoA carboxylase, biotin carboxylase subunit: accA1_2 (L21SP5_01369).
Acetaldehyde <=> Acetate. Acetaldehyde + NAD+ + H2O <=> Acetate + NADH + H+ (R00710, EC 1.2.1.3). Catalysed by aldehyde dehydrogenase (NAD+): alkH (L21SP5_00048).
cis-beta-D-Glucosyl-2-hydroxycinnamate <=> cis-2-Hydroxycinnamate. cis-beta-D-Glucosyl-2-hydroxycinnamate + H2O <=> cis-2-Hydroxycinnamate + D-Glucose (R04998, EC 3.2.1.21). Catalysed by beta-glucosidase: bglX_1 (L21SP5_02816), bglX_2 (L21SP5_02988).
Malonyl-CoA <=> Dodecanoyl-[acyl-carrier protein]. Malonyl-CoA + Acetyl-CoA <=> Dodecanoyl-[acyl-carrier protein] (R11671). Catalysed by 3-oxoacyl-[acyl-carrier protein] reductase: fabG_1 (L21SP5_00003), ywfH (L21SP5_03133), fabG_3 (L21SP5_03419); enoyl-[acyl-carrier protein] reductase I: fabI (L21SP5_03095); [acyl-carrier-protein] S-malonyltransferase: fabD.
